553190.4 (emmamglass/Gardnerella_Pangenome): Valine, leucine and isoleucine degradation
Organism: Gardnerella vaginalis 409-05
4 reactions and 3 genes.
The model file names no subsystems; reactions are grouped by the subsystem or pathway that their identifiers have in BiGG, VMH, KEGG or MetaCyc, so a group may be only a fragment of its pathway.
Gene identifiers with a prefix, such as gva:HMPREF0424_0858, appear to be sequence matches in KEGG and can belong to other species.

1. Valine Transaminase, EC 2.6.1.42, 2.6.1.6
   2-Oxoglutarate + L-Valine <-> L-Glutamate + 3-Methyl-2-oxobutanoate  (cytosol)
   Genes: gva:HMPREF0424_0858

2. Isoleucine Transaminase, EC 2.6.1.42
   L-Isoleucine + 2-Oxoglutarate <-> 3MOP + L-Glutamate  (cytosol)
   Genes: gva:HMPREF0424_0858

3. BRANCHED-CHAINAMINOTRANSFERLEU-RXN, EC 2.6.1.42, 2.6.1.6, 2.6.1.67
   L-Leucine + 2-Oxoglutarate <-> 4MOP + L-Glutamate  (cytosol)
   Genes: gva:HMPREF0424_0858

4. Propionyl-Coa Carboxylase, EC 6.4.1.3
   ATP + Propionyl-CoA + H2CO3 -> D-methylmalonyl-CoA + ADP + Phosphate + H+  (cytosol)
   Genes: gvh:HMPREF9231_0304 or gva:HMPREF0424_1199

Genes: gva:HMPREF0424_0858, gvh:HMPREF9231_0304, gva:HMPREF0424_1199